One subsystem of AGORA2 Lactobacillus paracasei subsp paracasei Lpp120, a genome-scale metabolic model of Lactobacillus paracasei subsp paracasei Lpp120, version 2.01: 9 reactions and 15 genes.
Reactions are grouped by the subsystem they have in other AGORA2 strains.

1. 2,2-iminodipropanoate:NAD+ oxidoreductase (L-alanine-forming)
   Alanopine + H2O + NAD+ <=> L-alanine + H+ + NADH + Pyruvate  (cytoplasm)
   Genes: WP_016387403.1

2. 2,3-diaminopropanoate ammonia-lyase
   2,3-diaminopropionate + H2O <=> 2 Ammonium + Pyruvate  (cytoplasm)
   Genes: WP_016387090.1

3. N-(D-1-carboxyethyl)-beta-alanine:NAD+ oxidoreductase(beta-alanine-forming)
   beta-Alanopine + H2O + NAD+ <=> beta-alanine + H+ + NADH + Pyruvate  (cytoplasm)
   Genes: LPP120_RS02795 or WP_003579093.1

4. beta-Alanyl-N(pai)-methyl-L-histidine hydrolase
   Anserine + H2O <=> 3-Methylhistidine + beta-alanine  (cytoplasm)
   Genes: LPP120_RS08540

5. N-Acetyl-beta-alanine amidohydrolase
   H2O + N-Acetyl-beta-alanine <=> Acetate + beta-alanine  (cytoplasm)
   Genes: LPP120_RS09295 or WP_003575514.1 or WP_016387011.1 or LPP120_RS01905

6. Aminobutyraldehyde Dehydrogenase, EC 1.2.1.-, 1.2.1.19, 1.2.1.3
   4-Aminobutanal + H2O + NAD+ => 4-Aminobutanoate + 2 H+ + NADH  (cytoplasm)
   Genes: WP_003588856.1 or WP_016387273.1 or LPP120_RS05845 or LPP120_RS06380

7. 4-Aminobutyraldehyde:nad[c]+ oxidoreductase, EC 1.2.1.3
   4-Aminobutanal + H2O + NADP+ <=> 4-Aminobutanoate + 2 H+ + NADPH  (cytoplasm)
   Genes: WP_003588856.1

8. beta-Alanyl-CoA cmmonia-lyase
   beta-Alanyl-CoA <=> H+ + Ammonium + acryloyl-CoA(4-)  (cytoplasm)
   Genes: WP_016387029.1 or LPP120_RS09130

9. Beta-Aminopropion Aldehyde:NAD+ Oxidoreductase
   beta-Aminopropion aldehyde + H2O + NAD+ => beta-alanine + 2 H+ + NADH  (cytoplasm)
   Genes: WP_003588856.1 or LPP120_RS06380

Subsystem: Beta-alanine metabolism